One subsystem of Leptolyngbya_sp.O-77 (paromita98/RECONSTRUCTION-OF-GENOME-SCALE-METABOLIC-MODEL), a genome-scale metabolic model of an organism or community that the file does not name: 4 reactions and 2 genes.

reaction | equation | compartment | EC | gene rule | PMID
N-Acetyl-D-glucosamine-6-phosphate amidohydrolase | H2O + N-Acetyl-D-glucosamine 6-phosphate => Acetate + D-Glucosamine phosphate | cytosol | 3.5.1.25, 3.5.1.80 | NZ_AP017367_1_4663647_4664771 | -
N-Acetyl-D-galactosamine 6-phosphate amidohydrolase | H2O + N-Acetyl-D-galactosamine 6-phosphate <=> Acetate + D-Galactosamine 6-phosphate | cytosol | 3.5.1.25, 3.5.1.80 | NZ_AP017367_1_4663647_4664771 | -
D-glucosamine-6-phosphate aminohydrolase (ketol isomerizing) | H2O + D-Glucosamine phosphate => NH3 + D-fructose-6-phosphate | cytosol | 3.5.99.6, 5.3.1.10 | NZ_AP017367_1_431364_432134 | -
D-glucosamine-6-phosphate aminohydrolase (ketol isomerizing) | H2O + D-Glucosamine phosphate => NH3 + 6-O-phosphonato-beta-D-fructofuranose | cytosol | 3.5.99.6, 5.3.1.10 | NZ_AP017367_1_431364_432134 | -

Genes: NZ_AP017367_1_431364_432134, NZ_AP017367_1_4663647_4664771

Subsystem: N-acetylglucosamine degradation I